AGORA2 Streptococcus thermophilus JIM 8232: Tryptophan metabolism
Organism: Streptococcus thermophilus JIM 8232
14 reactions and 15 genes.

reaction | equation | compartment | EC | gene rule | PMID
5-Hydroxy-L-Tryptophan Decarboxy-Lyase | 5-hydroxy-L-tryptophan + proton → Carbon dioxide + Serotonin | cytosol | 4.1.1.28 | STH8232_RS04000 or WP_011680994.1 | -
5-Hydroxykynurenamine Decarboxy-Lyase | 5-hydroxykynurenine + proton → 5-Hydroxykynurenamine + Carbon dioxide | cytosol | 4.1.1.28 | WP_011680994.1 or STH8232_RS04000 | -
Acetyl Coenzyme A C-Acetyltransferase | 2 Acetyl-CoA ⇌ Acetoacetyl-CoA + Coenzyme A | cytosol | 2.3.1.9 | - | -
anthranilate synthase | chorismate + L-glutamine → anthranilate + L-glutamate + proton + Pyruvate | cytosol | 4.1.3.27 | 1051074.3.1604_2.peg or 1051074.3.1605_1.peg | -
anthranilate phosphoribosyltransferase | anthranilate + 5-Phospho-alpha-D-ribose 1-diphosphate → Diphosphate + N-(5-Phospho-D-ribosyl)anthranilate | cytosol | 2.4.2.18 | 1051074.3.1603_5.peg | -
phosphoribosylanthranilate isomerase | N-(5-Phospho-D-ribosyl)anthranilate ⇌ 1-(2-Carboxyphenylamino)-1-deoxy-D-ribulose 5-phosphate | cytosol | 5.3.1.24 | 1051074.3.1601_6.peg | -
indole-3-glycerol-phosphate synthase | 1-(2-Carboxyphenylamino)-1-deoxy-D-ribulose 5-phosphate + proton → C-(3-Indolyl)-glycerol 3-phosphate + Carbon dioxide + Water | cytosol | 4.1.1.48 | 1051074.3.1602_9.peg | -
tryptophan synthase (indoleglycerol phosphate) | C-(3-Indolyl)-glycerol 3-phosphate + L-serine → Glyceraldehyde 3-phosphate + Water + L-tryptophan | cytosol | 4.2.1.20 | 1051074.3.1599_10.peg or 1051074.3.1600_11.peg | -
(1S,2R)-1-C-(indol-3-yl)glycerol 3-phosphate | C-(3-Indolyl)-glycerol 3-phosphate ⇌ Glyceraldehyde 3-phosphate + Indole | cytosol | 4.2.1.20 | STH8232_RS07885 and STH8232_RS07880 | -
tryptophan synthase (indole) | Indole + L-serine → Water + L-tryptophan | cytosol | 4.2.1.122, 4.2.1.20 | STH8232_RS07880 and STH8232_RS07885 | -
L-Tryptophan Decarboxy-Lyase | proton + L-tryptophan → Carbon dioxide + Tryptamine | cytosol | 4.1.1.28 | WP_011680994.1 or STH8232_RS04000 | -
anthranilate synthase 2 | chorismate + Ammonium → anthranilate + Water + proton + Pyruvate | cytosol | 4.1.3.27 | STH8232_RS07910 and STH8232_RS07905 | -
5-(2-Formylethyl)-4,6-dihydroxypicolinate: NADP+ Oxidoreductase | 5-(beta-Formylethyl)-4,6-dihydroxypicolinate + Water + Nicotinamide adenine dinucleotide phosphate ⇌ 5-(beta-Carboxyethyl)-4,6-dihydroxypicolinate + 2 proton + Nicotinamide adenine dinucleotide phosphate - reduced | cytosol | - | WP_014621738.1 or STH8232_RS06600 | -
5-(2-Formylethyl)-4,6-dihydroxypicolinate: NAD+ Oxidoreductase | 5-(beta-Formylethyl)-4,6-dihydroxypicolinate + Water + Nicotinamide adenine dinucleotide ⇌ 5-(beta-Carboxyethyl)-4,6-dihydroxypicolinate + 2 proton + Nicotinamide adenine dinucleotide - reduced | cytosol | - | WP_014621738.1 or STH8232_RS06600 | -